SRR9220450.asm1 (Gibbons-Lab/2021_microbiome_course_data): genome-scale metabolic model of an organism or community that the file does not name
File SRR9220450.asm1.xml.gz in the GitHub repository Gibbons-Lab/2021_microbiome_course_data.
Description: This model was built with CarveMe version 1.5.1

The model has 3897 reactions, 2155 metabolites and 1571 genes. Metabolites by compartment: cytosol 1246, periplasm 465, extracellular space 444.
The model file names no subsystems; reactions are grouped by the subsystem or pathway that their identifiers have in BiGG, VMH, KEGG or MetaCyc, so a group may be only a fragment of its pathway.

Subsystems (reactions, genes):
- Exchange and demand reactions: 439, 0
- Transport, Inner Membrane: 399, 326
- Transport, Outer Membrane Porin: 282, 11
- Transport: 219, 245
- Alternate Carbon Metabolism: 207, 245
- Glycerophospholipid metabolism: 161, 29
- Cofactor and Prosthetic Group Biosynthesis: 160, 183
- Nucleotide Salvage Pathway: 150, 124
- Fatty Acid Metabolism: 141, 14
- Inorganic Ion Transport and Metabolism: 105, 117
- Transport, Outer Membrane: 85, 27
- PHAs Metabolism: 73, 3
- Transport, extracellular: 63, 74
- Oxidative Phosphorylation: 60, 118
- Arginine and proline metabolism: 57, 54
- Membrane Lipid Metabolism: 57, 21
- Cell Envelope Biosynthesis: 53, 41
- Nucleotide Metabolism: 47, 20
- Reactions with no subsystem: 46, 48
- Amino Acid Metabolism: 44, 20
- Murein Recycling: 38, 46
- Methionine Metabolism: 33, 26
- Glycolysis / Gluconeogenesis: 32, 61
- Purine and Pyrimidine Biosynthesis: 31, 35
- Nitrogen metabolism: 26, 34
- Tyrosine, Tryptophan, and Phenylalanine Metabolism: 24, 36
- Transport, ABC system: 22, 23
- Cofactor and Prosthetic Group Metabolism: 22, 28
- Valine, leucine, and isoleucine metabolism: 21, 29
- Cysteine Metabolism: 20, 38
- Pyruvate metabolism: 20, 42
- Alternate Carbon and Nitrogen source, Amines and Polyamines Metabolism: 20, 13
- Citric Acid Cycle: 19, 41
- Transport, solvent extrusion: 18, 11
- Threonine and Lysine Metabolism: 18, 31
- Glycine and Serine Metabolism: 17, 29
- Folate Metabolism: 17, 22
- Carbohydrates and related molecules: 17, 13
- Amino acids and related molecules: 16, 16
- Pentose phosphate pathway: 15, 26
- Murein Biosynthesis: 15, 19
- Alternate Carbon and Nitrogen source, Dipeptide Metabolism: 14, 2
- Butanoate metabolism: 14, 21
- Starch and sucrose metabolism: 13, 13
- ATP-driven transport: 13, 17
- Histidine metabolism: 13, 14
- 4 hydroxyphenylacetate catabolism: 11, 9
- Energy Production and Conversion: 11, 9
- Valine, leucine and isoleucine degradation: 11, 16
- Purine metabolism: 11, 10
- Lysine metabolism: 11, 11
- Xenobiotic tolerance: 11, 6
- Aromatic Compounds Degradation, Toluene Pathway: 10, 1
- Carbohydrate Metabolism: 10, 8
- Alanine and Aspartate Metabolism: 10, 20
- Alternate Carbon and Nitrogen source, D Amino acids Metabolism: 9, 2
- Glutamate metabolism: 9, 21
- Fructose and mannose metabolism: 8, 14
- Methylglyoxal Metabolism: 8, 17
- Lipid Metabolism: 8, 7
- Phenylalanine, tyrosine and tryptophan biosynthesis: 8, 8
- Glycine, serine and threonine metabolism: 8, 16
- Aromatic Compound degradation: 8, 7
- Pyrimidine metabolism: 8, 7
- Phosphate and sulfur: 8, 3
- Anaplerotic Reactions: 8, 11
- Metabolite Repair: 8, 2
- Central Metabolism: 7, 12
- Lysine biosynthesis: 7, 5
- Lipids: 7, 11
- Fatty Acid Degradation: 7, 10
- Vitamins and Cofactor Biosynthesis: 7, 6
- Nucleotides: 7, 7
- Secondary transporters: 7, 10
- Energy Metabolism: 7, 15
- Fatty acid activation: 7, 7
- Iron uptake and metabolism: 7, 9
- Glyoxylate Metabolism: 6, 11
- Heavy Metal Tolerance: 6, 3
- Terpenoid backbone biosynthesis: 6, 4
- Polyprenyl Metabolism: 6, 4
- Nucleotides and nucleic acids: 5, 5
- Propanoate metabolism: 5, 4
- Redox Metabolism: 5, 9
- Sulfur metabolism: 5, 5
- Alternate Carbon and Nitrogen source, Nucleotide Metabolism: 5, 2
- PEP-dependent transporter: 5, 12
- Membrane bioenergetics: 5, 15
- Glyoxylate and dicarboxylate metabolism: 5, 11
- Folate biosynthesis: 5, 5
- Pyrimidine catabolism: 5, 3
- NAD Metabolism: 5, 6
- Glycolysis: 4, 3
- Aromatic Acid Breakdown: 4, 8
- Selenoamino acid metabolism: 4, 6
- TCA cycle: 4, 8
- Galactose metabolism: 4, 3
- Fatty acid synthesis: 4, 7
- Xylan Metabolism: 4, 1
- penicillin breakdown: 3, 4
- Riboflavin metabolism: 3, 7
- Phosphonate and phosphinate metabolism: 3, 1
- Purine metabolism (De novo): 3, 4
- Glycerolipid metabolism: 3, 10
- Vitamin B12 and protoheme metabolism: 3, 2
- Nicotinate and nicotinamide metabolism: 3, 2
- Cell Envelope Biosynthesis, Cellulose Metabolism: 3, 5
- Lysine degradation: 3, 4
- One carbon pool by folate: 3, 5
- Oxidoreduction of electron transfer metabolites: 3, 5
- Alternate Carbon source: 3, 5
- Glutathione metabolism: 3, 4
- Respiratory chain: 3, 11
- Inorganic polyphosphates metabolism: 3, 2
- Channel-type facilitator: 3, 9
- Cell Wall/Membrane/Envelope Metabolism: 3, 3
- Alternate Carbon: 2, 2
- Pantothenate and CoA biosynthesis: 2, 2
- Ubiquinone and other terpenoid-quinone biosynthesis: 2, 2
- Thiamine metabolism: 2, 2
- Coenzymes and prosthetic groups: 2, 2
- Stickland Reaction: 2, 2
- beta-Alanine metabolism: 2, 2
- Alternate Carbon and Nitrogen source, Ectoine Metabolism: 2, 2
- ROS Detoxification: 2, 5
- Glycerolipid Synthesis: 2, 2
- Other Amino Acid Metabolism: 2, 3
- Sulfite metabolism: 2, 4
- Putative Transporters: 2, 2
- Glucan Metabolism: 2, 1
- Tyrosine metabolism: 2, 2
- Transport of unknown mechanism: 2, 1
- Mannitol Metabolism: 2, 1
- Nitrite metabolism: 2, 2
- Biomass and maintenance functions: 2, 2
- Tryptophan metabolism: 2, 5
- Gluconeogenesis: 2, 4
- Phenylalanine metabolism: 2, 1
- Vitamin B6 metabolism: 2, 3
- Aminosugar metabolism: 2, 3
- Alanine, aspartate and glutamate metabolism: 1, 2
- Aromatic Compounds Degradation, B Ketoadipate pathway: 1, 2
- Benzoate degradation: 1, 2
- Urea cycle and metabolism of amino groups: 1, 1
- PHB byosynthesis: 1, 1
- Aminosugars metabolism: 1, 1
- Amino acid metabolism: Valine, Leucine and Isoleucine biosynthesis: 1, 3
- Alternate Carbon, Butanediol Metabolism: 1, 2
- Vitamins & Cofactor Biosynthesis: 1, 0
- IMP Biosynthesis: 1, 2
- Ubiquinone Biosynthesis: 1, 1
- Cofactor and Prosthetic Group Biosynthesis, Pantothenate and CoA Biosynthesis: 1, 1
- Urea cycle/amino group metabolism: 1, 1
- ARG transport: 1, 1
- Carbon metabolism: 1, 2
- UTP/CTP de novo Synthesis: 1, 1
- Alternate Carbon, Ascorbate and Aldarate Metabolism: 1, 1
- Methionine Salvage: 1, 0
- Methane metabolism: 1, 10
- Photosynthesis: 1, 2
- Cholesterol metabolism: 1, 3
- Calvin cycle/Pentose phosphate pathway: 1, 1
- Hydrogen production: 1, 2
- Phenylacetyl-CoA pathway: 1, 1
- Teichoic acid biosynthesis: 1, 1
- Citrate cycle (TCA cycle): 1, 1
- Fatty acid elongation: 1, 7
- Laminarine Metabolism: 1, 1
- Cofactor and Prosthetic Group Biosynthesis, Terpenoid backbone biosynthesis: 1, 1
- Cysteine and methionine metabolism: 1, 1
- Inositol phosphate metabolism: 1, 1
- 1 2 Propanediol Catabolism: 1, 2
- Inositol Metabolism: 1, 1
- Cofactor biosynthesis: Folate biosynthesis: 1, 1
- Other: 1, 0
- NO3 transport: 1, 1
- D-Arginine and D-ornithine metabolism: 1, 1
- Porphyrin and chlorophyll metabolism: 1, 1
- Aromatic Compounds Degradation, Phenylacetyl CoA Catabolom: 1, 0
- Pyruvate metabolism/TCA Reactions: 1, 1
- Glyoxylate Biosynthesis: 1, 0
- Aromatic Compounds Degradation, Homogentisate pathway: 1, 0
- Phosphonate and phosphate metabolism: 1, 2
- CoA Biosynthesis: 1, 1
- Amino acid metabolism: Proline and Arginine metabolism: 1, 0
- Translation: 1, 2
- Raffinose Metabolism: 1, 1
- superoxide radicals degradation: 1, 1
- FUM transport: 1, 1
- Sulfur Cysteine and methionine metabolism: 1, 1
- UREA CYCLE: 1, 1

Biomass reaction Biomass reaction: 0.000223 10-Formyltetrahydrofolate + 0.513689 L-Alanine + 0.000223 S-Adenosyl-L-methionine + 0.295792 L-Arginine + 0.241055 L-Asparagine + 0.241055 L-Aspartate + 54.1248 ATP + 0.005205 Calcium + 0.005205 Chloride + 0.000576 Coenzyme A + 0.0001 Co2+ + 0.133508 CTP + 0.000709 Copper + 0.09158 L-Cysteine + 0.026166 DATP + 0.027017 DCTP + 0.027017 DGTP + 0.026166 DTTP + 0.000223 Flavin adenine dinucleotide oxidized + 0.006715 Fe2+ + 0.007808 Iron (Fe3+) + 0.26316 L-Glutamine + 0.26316 L-Glutamate + 0.612638 Glycine + 0.215096 GTP + 48.6015 H2O + 0.094738 L-Histidine + 0.290529 L-Isoleucine + 0.195193 Potassium + 0.450531 L-Leucine + 0.343161 L-Lysine + 0.153686 L-Methionine + 0.008675 Magnesium + 0.000223 5,10-Methylenetetrahydrofolate + 0.000691 Manganese + 0.0001 Menaquinol 8 + 0.001831 Nicotinamide adenine dinucleotide + 0.000447 Nicotinamide adenine dinucleotide phosphate + 0.185265 L-Phenylalanine + 0.221055 L-Proline + 0.000223 Pyridoxal 5'-phosphate + 0.000223 Riboflavin C17H20N4O6 + 0.215792 L-Serine + 0.004338 Sulfate + 0.000223 5,6,7,8-Tetrahydrofolate + 0.000223 Thiamine diphosphate + 0.253687 L-Threonine + 0.056843 L-Tryptophan + 0.137896 L-Tyrosine + 0.1 Undecaprenyl-diphospho-N-acetylmuramoyl-(N-acetylglucosamine)-L-ala-D-glu-meso-2,6-diaminopimeloyl-D-ala-D-ala + 0.144104 UTP + 0.423162 L-Valine + 0.000341 Zinc => 53.95 ADP + 53.95 H+ + 53.9457 Phosphate + 0.773903 Diphosphate